Methylglyoxal Metabolism in an organism or community that the file does not name
Subsystem of tarmodel_candida (hongzhonglu/AlphaGEM), a genome-scale metabolic model of an organism or community that the file does not name. It holds 6 reactions and 12 genes.
The model file names no subsystems; reactions are grouped by the subsystem or pathway that their identifiers have in BiGG, VMH, KEGG or MetaCyc, so a group may be only a fragment of its pathway.

1. Aminoacetone:oxygen oxidoreductase(deaminating)(flavin-containing)
   H2O + oxygen + aminoacetone => hydrogen peroxide + methylglyoxal + ammonium  (cytosol)
   Evidence: PMID 3086094

2. L-lactaldehyde:NADP+ 1-oxidoreductase, EC 1.1.1.-, 1.1.1.21, 1.1.1.265, 1.1.1.283
   methylglyoxal + H+ + NADPH => (S)-lactaldehyde + NADP(+)  (cytosol)
   Genes: A0A1D8PNK3 or Q5ABT9 or A0A1D8PHQ6 or A0A1D8PS29 or A0A1D8PEJ8 or A0A1D8PQR8 or Q59T49 or A0A1D8PHU5 or P83775
   Evidence: PMID 12722185

3. lactoylglutathione lyase, EC 4.4.1.5
   methylglyoxal + glutathione => (R)-S-lactoylglutathione  (cytosol)
   Genes: Q5ABB2

4. hydroxyacylglutathione hydrolase, EC 3.1.2.6
   H2O + (R)-S-lactoylglutathione => (R)-lactate + H+ + glutathione  (cytosol)
   Genes: A0A1D8PID4

5. (R)-lactate hydro-lyase, EC 4.2.1.130
   (R)-lactate + H+ <=> H2O + methylglyoxal  (cytosol)
   Genes: Q5AF03 or Q5AF03 or Q5AF03 or Q5AF03
   Note: added after new annotation (PR #142)

6. methylglyoxal synthase
   dihydroxyacetone phosphate => methylglyoxal + phosphate  (cytosol)

Genes: A0A1D8PID4, A0A1D8PNK3, Q5ABT9, A0A1D8PHQ6, A0A1D8PS29, A0A1D8PEJ8, A0A1D8PQR8, Q59T49, A0A1D8PHU5, P83775, Q5ABB2, Q5AF03